Reactions with no subsystem in an organism or community that the file does not name (part 8 of 15)
Subsystem of gmx (ericamanga/SoybeanSeedModel), a genome-scale metabolic model of an organism or community that the file does not name. It holds 2669 reactions and 6126 genes.

- 2 oxygen + violaxanthin -> 4,9-dimethyldodeca-2,4,6,8,10-pentaene-1,12-dial + 2 5,6-epoxy-3-hydroxy-9-apo-beta;-caroten-9-one in the cytosol. RXN-7886, encoded by GLYMA.13G202200 or GLYMA.12G236700.
- violaxanthin <-> trans-neoxanthin in the cytosol. RXN1F-155, encoded by GLYMA.08G365700 or GLYMA.19G047800 or GLYMA.18G296600 or GLYMA.12G186300 or GLYMA.13G315200.
- trans-neoxanthin -> 9'-cis-neoxanthin in the cytosol. neoxanthin isomerase, no gene assigned.
- oxygen + 9'-cis-neoxanthin -> 2-cis,4-trans-xanthoxin + (3S,5R,6R)-3,5-dihydroxy-6,7-didehydro-5,6-dihydro-12'-apo-beta;-caroten-12'-al in the cytosol. RXN-698, encoded by GLYMA.01G154900 or GLYMA.05G140900 or GLYMA.06G085000 or GLYMA.08G176300 or GLYMA.08G096200 or GLYMA.04G083500 or GLYMA.15G250100 or GLYMA.08G255400 or GLYMA.04G083600 or GLYMA.06G085100.
- NAD + 2-cis,4-trans-xanthoxin -> H+ + NADH + (+)-cis-abscisic aldehyde in the cytosol. 1.1.1.288-RXN, encoded by GLYMA.08G255600 or GLYMA.18G209200 or GLYMA.16G049500 or GLYMA.03G041500 or GLYMA.09G279800 or GLYMA.11G151700 or GLYMA.11G151400.
- (+)-cis-abscisic aldehyde + oxygen + H2O -> H+ + hydrogen peroxide + 2-cis-abscisate in the cytosol. 1.2.3.14-RXN, no gene assigned.
- H+ + NADPH + oxygen + 2-cis-abscisate -> NADP+ + H2O + 8'-hydroxyabscisate in the cytosol. 1.14.13.93-RXN, encoded by GLYMA.02G053700 or GLYMA.07G126700 or GLYMA.17G133900 or GLYMA.04G030200 or GLYMA.16G076600 or GLYMA.02G132200 or GLYMA.07G212700 or GLYMA.02G083200 or GLYMA.09G218600 or GLYMA.05G051900 or GLYMA.02G083000 or GLYMA.17G242200 or GLYMA.16G109300 or GLYMA.06G030200 or GLYMA.09G282900 or GLYMA.16G168900 or GLYMA.14G082900 or GLYMA.01G153300 or GLYMA.16G110700 or GLYMA.12G146400 or GLYMA.16G168600.
- 8'-hydroxyabscisate -> phaseic acid in the cytosol. RXN-8153, no gene assigned.
- 2-cis-abscisate + UDP-alpha;-D-glucose -> UDP + beta;-D-glucopyranosyl abscisate in the cytosol. RXN-8155, encoded by GLYMA.10G262700 or GLYMA.02G104400 or GLYMA.07G215500 or GLYMA.02G104500 or GLYMA.17G166500 or GLYMA.02G104300.
- oxygen + 9'-cis-neoxanthin -> 5,6-epoxy-3-hydroxy-12'-apo-beta;-caroten-12'-al + grasshopper ketone in the cytosol. RXN-7893, encoded by GLYMA.13G202200 or GLYMA.12G236700.
- oxygen + 5,6-epoxy-3-hydroxy-12'-apo-beta;-caroten-12'-al -> 4,9-dimethyldodeca-2,4,6,8,10-pentaene-1,12-dial + 5,6-epoxy-3-hydroxy-9-apo-beta;-caroten-9-one in the cytosol. RXN-7892, encoded by GLYMA.13G202200 or GLYMA.12G236700.
- oxygen + 9'-cis-neoxanthin -> 5,6-epoxy-3-hydroxy-9-apo-beta;-caroten-9-one + 3,5-dihydroxy-6,7-didehydro-12'-apo-beta;-caroten-12'-al in the cytosol. RXN-7894, encoded by GLYMA.13G202200 or GLYMA.12G236700.
- oxygen + 3,5-dihydroxy-6,7-didehydro-12'-apo-beta;-caroten-12'-al -> 4,9-dimethyldodeca-2,4,6,8,10-pentaene-1,12-dial + grasshopper ketone in the cytosol. RXN-7895, encoded by GLYMA.13G202200 or GLYMA.12G236700.
- 2 H+ + 2 NADH + 2 oxygen + zeaxanthin -> 2 NAD + 2 H2O + violaxanthin in the cytosol. RXN-13193, encoded by GLYMA.04G180600 or GLYMA.20G058100 or GLYMA.11G055700 or GLYMA.17G174500 or GLYMA.01G186200 or GLYMA.02G289400 or GLYMA.09G098900 or GLYMA.14G153300 or GLYMA.17G075800 or GLYMA.09G000600 or GLYMA.14G025600 or GLYMA.15G205900 or GLYMA.13G155200.
- 2 oxygen + zeaxanthin -> 4,9-dimethyldodeca-2,4,6,8,10-pentaene-1,12-dial + 2 3-hydroxy-beta;-ionone in the cytosol. RXN-7885, encoded by GLYMA.13G202200 or GLYMA.12G236700.
- H+ + NADPH + oxygen + zeaxanthin -> NADP+ + H2O + antheraxanthin in the cytosol. zeaxanthin epoxidase, encoded by GLYMA.04G180600 or GLYMA.20G058100 or GLYMA.02G289400 or GLYMA.09G098900 or GLYMA.14G153300 or GLYMA.17G075800 or GLYMA.01G186200 or GLYMA.17G174500 or GLYMA.09G000600 or GLYMA.14G025600 or GLYMA.15G205900 or GLYMA.13G155200 or GLYMA.11G055700.
- H+ + NADPH + oxygen + antheraxanthin -> NADP+ + H2O + violaxanthin in the cytosol. antheraxanthin epoxidase, encoded by GLYMA.04G180600 or GLYMA.20G058100 or GLYMA.02G289400 or GLYMA.09G098900 or GLYMA.14G153300 or GLYMA.17G075800 or GLYMA.01G186200 or GLYMA.17G174500 or GLYMA.09G000600 or GLYMA.14G025600 or GLYMA.15G205900 or GLYMA.13G155200 or GLYMA.11G055700.
- H+ + NADH + oxygen + antheraxanthin -> NAD + H2O + violaxanthin in the cytosol. antheraxanthin epoxidase, encoded by GLYMA.04G180600 or GLYMA.20G058100 or GLYMA.02G289400 or GLYMA.09G098900 or GLYMA.14G153300 or GLYMA.17G075800 or GLYMA.01G186200 or GLYMA.17G174500 or GLYMA.09G000600 or GLYMA.14G025600 or GLYMA.15G205900 or GLYMA.13G155200 or GLYMA.11G055700.
- H+ + NADH + oxygen + zeaxanthin -> NAD + H2O + antheraxanthin in the cytosol. zeaxanthin epoxidase, encoded by GLYMA.04G180600 or GLYMA.20G058100 or GLYMA.02G289400 or GLYMA.09G098900 or GLYMA.14G153300 or GLYMA.17G075800 or GLYMA.01G186200 or GLYMA.17G174500 or GLYMA.09G000600 or GLYMA.14G025600 or GLYMA.15G205900 or GLYMA.13G155200 or GLYMA.11G055700.
- 2 oxygen + zeaxanthin -> 2 (3S)-3-hydroxycyclocitral + crocetin dialdehyde in the cytosol. RXN-8469, encoded by GLYMA.01G154900.
- L-ascorbate + Fe3+ -> IRON(II) + monodehydroascorbate radical in the cytosol. RXN-15598, encoded by GLYMA.13G047600 or GLYMA.20G012400 or GLYMA.07G174600 or GLYMA.01G089700 or GLYMA.20G012500 or GLYMA.08G094000 or GLYMA.02G101300 or GLYMA.19G044200 or GLYMA.05G138800 or GLYMA.20G158300 or GLYMA.10G236200.
- NADPH + 2 monodehydroascorbate radical -> H+ + NADP+ + 2 L-ascorbate in the cytosol. monodehydroascorbate reductase (NADPH), encoded by GLYMA.10G067500 or GLYMA.11G209100.
- 2 H+ + hydrogen peroxide + 2 L-ascorbate -> 2 H2O + 2 monodehydroascorbate radical in the cytosol. L-ascorbate peroxidase, encoded by GLYMA.02G209000 or GLYMA.19G103900 or GLYMA.15G180400 or GLYMA.01G162400 or GLYMA.14G177200 or GLYMA.12G073100 or GLYMA.12G032300 or GLYMA.10G072600 or GLYMA.04G248300 or GLYMA.01G164600 or GLYMA.11G107200 or GLYMA.01G164700 or GLYMA.06G114400 or GLYMA.11G078400 or GLYMA.19G051400 or GLYMA.U021900 or GLYMA.11G080900 or GLYMA.06G068200.
- 2 monodehydroascorbate radical -> H+ + L-dehydro-ascorbate + L-ascorbate in the cytosol. L-ascorbate peroxidase, no gene assigned.
- 4 H+ + oxygen + 4 L-ascorbate -> 2 H2O + 4 monodehydroascorbate radical in the cytosol. RXN-3541, encoded by GLYMA.06G307100 or GLYMA.05G082900 or GLYMA.15G109000 or GLYMA.19G054000 or GLYMA.13G033600 or GLYMA.07G261800 or GLYMA.14G041300 or GLYMA.12G192800 or GLYMA.17G180400 or GLYMA.01G183100 or GLYMA.06G318800 or GLYMA.08G343500 or GLYMA.05G056100 or GLYMA.20G051600 or GLYMA.08G138900 or GLYMA.11G256700 or GLYMA.17G012300 or GLYMA.06G019800 or GLYMA.12G097700 or GLYMA.04G119600 or GLYMA.07G225400 or GLYMA.05G082700 or GLYMA.20G051700 or GLYMA.20G051900 or GLYMA.17G138300 or GLYMA.U040600 or GLYMA.07G225300 or GLYMA.17G180500 or GLYMA.20G025200 or GLYMA.11G059200 or GLYMA.13G076900.
- H+ + hydrogen peroxide + L-ascorbate -> 2 H2O + L-dehydro-ascorbate in the cytosol. L_ASCORBATE_PEROXIDASE_RXN_c, encoded by GLYMA.U021900 or GLYMA.01G164600 or GLYMA.15G180400 or GLYMA.14G177200 or GLYMA.19G103900 or GLYMA.02G209000 or GLYMA.19G051400 or GLYMA.11G107200 or GLYMA.01G164700 or GLYMA.12G032300 or GLYMA.06G114400 or GLYMA.04G248300 or GLYMA.01G162400 or GLYMA.11G080900 or GLYMA.12G073100 or GLYMA.10G072600 or GLYMA.06G068200 or GLYMA.11G078400.
- IRON(II) + protoporphyrin IX -> 2 H+ + Heme in the cytosol. PROTOHEMEFERROCHELAT-RXN, encoded by GLYMA.U039000 or GLYMA.04G050400 or GLYMA.05G197600 or GLYMA.08G005000 or GLYMA.04G205600 or GLYMA.06G051100 or GLYMA.06G159900.
- hydrogen peroxide + IRON(II) -> OH- + Fe3+ + hydroxyl radical in the cytosol. Fenton reaction, no gene assigned.
- 2 oxygen + 2 IRON(II) -> 2 Fe3+ + 2 superoxide anion in the cytosol. RXN-12541, no gene assigned.
- 2 H+ + 2 superoxide anion -> hydrogen peroxide + oxygen in the cytosol. SUPEROX-DISMUT-RXN, encoded by GLYMA.06G144500 or GLYMA.10G117100 or GLYMA.12G178800 or GLYMA.03G242900 or GLYMA.20G050800 or GLYMA.10G193500 or GLYMA.16G153900 or GLYMA.19G240400 or GLYMA.02G087700 or GLYMA.12G081300 or GLYMA.04G221300 or GLYMA.11G192700 or GLYMA.20G196900.
- 4 H+ + oxygen + 4 IRON(II) -> 2 H2O + 4 Fe3+ in the cytosol. RXN0-1483, encoded by GLYMA.02G262500 or GLYMA.05G095400 or GLYMA.14G197500 or GLYMA.18G024600 or GLYMA.14G056800 or GLYMA.01G124500 or GLYMA.19G118800 or GLYMA.07G155200 or GLYMA.18G004600 or GLYMA.18G205800 or GLYMA.03G050100 or GLYMA.02G230400 or GLYMA.11G232600 or GLYMA.03G007300.
- oxygen + L-gulono-1,4-lactone -> H+ + hydrogen peroxide + L-ascorbate in the cytosol. RXN-13689, encoded by GLYMA.16G020100 or GLYMA.17G195100 or GLYMA.16G020000 or GLYMA.07G050900 or GLYMA.19G259300 or GLYMA.16G019900 or GLYMA.03G260600 or GLYMA.19G259400.
- H2O + L-gulono-1,4-lactone -> H+ + L-gulonate in the cytosol. RXN-8783, no gene assigned.
- 4 an oxidized c-type cytochrome + L-gulono-1,4-lactone -> 4 H+ + L-dehydro-ascorbate + 4 a reduced c-type cytochrome in the cytosol. RXN4FS-11, encoded by GLYMA.02G166300 or GLYMA.10G104100.
- alpha;-D-glucose 1-phosphate + GDP-beta;-L-galactose -> GDP-alpha;-D-glucose + beta;-L-galactose 1-phosphate in the cytosol. RXN4FS-13, encoded by GLYMA.14G021800 or GLYMA.02G292800 or GLYMA.18G092900 or GLYMA.08G319500.
- phosphate + GDP-beta;-L-galactose -> H+ + GDP + beta;-L-galactose 1-phosphate in the cytosol. RXNQT-4141, encoded by GLYMA.14G021800 or GLYMA.08G319500 or GLYMA.18G092900 or GLYMA.02G292800.
- H+ + alpha;-D-glucose 1-phosphate + TTP -> diphosphate + dTDP-alpha;-D-glucose in the cytosol. DTDPGLUCOSEPP-RXN, no gene assigned.
- dTDP-alpha;-D-glucose -> H2O + dTDP-4-dehydro-6-deoxy-alpha;-D-glucopyranose in the cytosol. DTDPGLUCDEHYDRAT-RXN, no gene assigned.
- dTDP-4-dehydro-6-deoxy-alpha;-D-glucopyranose -> dTDP-4-dehydro-beta;-L-rhamnose in the cytosol. DTDPDEHYDRHAMEPIM-RXN, encoded by GLYMA.05G050500 or GLYMA.01G215400 or GLYMA.17G132500.
- H+ + NADPH + dTDP-4-dehydro-6-deoxy-alpha;-D-glucopyranose -> NADP+ + dTDP-beta;-L-rhamnose in the cytosol. RXN-5461, encoded by GLYMA.05G050500 or GLYMA.01G215400 or GLYMA.17G132500.
- NADP+ + dTDP-beta;-L-rhamnose -> H+ + NADPH + dTDP-4-dehydro-beta;-L-rhamnose in the cytosol. DTDPDEHYRHAMREDUCT-RXN, encoded by GLYMA.07G075200 or GLYMA.03G015100 or GLYMA.01G215400 or GLYMA.05G050500 or GLYMA.17G132500.
- NAD + dTDP-beta;-L-rhamnose -> H+ + NADH + dTDP-4-dehydro-6-deoxy-alpha;-D-glucopyranose in the cytosol. DTDPRHAMSYNTHMULTI-RXN, encoded by GLYMA.05G050500 or GLYMA.01G215400 or GLYMA.17G132500.
- H+ + UTP + alpha;-D-glucose 1-phosphate <-> UDP-alpha;-D-glucose + diphosphate in the cytosol. GLUC1PURIDYLTRANS-RXN, encoded by GLYMA.12G133100 or GLYMA.09G113700 or GLYMA.11G231700 or GLYMA.18G025500 or GLYMA.10G114200 or GLYMA.14G210700 or GLYMA.02G241100 or GLYMA.19G104700 or GLYMA.06G001900 or GLYMA.18G044400 or GLYMA.U041600 or GLYMA.04G245100 or GLYMA.13G152500 or GLYMA.06G118100.
- UDP-alpha;-D-glucose + phenylacetothiohydroximate -> UDP + benzyl-desulfoglucosinolate in the cytosol. 2.4.1.195-RXN, encoded by GLYMA.02G029900 or GLYMA.01G036000.
- H2O + UDP-alpha;-D-glucose + limonin -> 2 H+ + UDP + glucosyl-limonin in the cytosol. 2.4.1.210-RXN, encoded by GLYMA.19G029600.
- UDP-alpha;-D-glucose + benzene-1,4-diol -> H+ + UDP + hydroquinone-O-beta;-D-glucopyranoside in the cytosol. 2.4.1.218-RXN, encoded by GLYMA.08G338700 or GLYMA.19G254500 or GLYMA.08G338500 or GLYMA.07G116500 or GLYMA.08G338800 or GLYMA.01G074600 or GLYMA.07G110300 or GLYMA.08G338200 or GLYMA.19G102800 or GLYMA.07G119400 or GLYMA.08G367000 or GLYMA.07G110500 or GLYMA.08G338100 or GLYMA.03G116100 or GLYMA.08G338900 or GLYMA.03G104500 or GLYMA.03G256500 or GLYMA.03G115800 or GLYMA.08G338300 or GLYMA.03G116200 or GLYMA.03G104800 or GLYMA.08G338600 or GLYMA.03G104700.
- UDP-alpha;-D-glucose + gallate -> UDP + 1-O-galloyl-beta;-D-glucose in the cytosol. GALLATE-1-BETA-GLUCOSYLTRANSFERASE-RXN, encoded by GLYMA.20G128100 or GLYMA.14G166400.
- UDP-alpha;-D-glucose + indole-3-butyrate -> UDP + indole-3-butyryl-glucose in the cytosol. RXN-11655, encoded by GLYMA.02G230900 or GLYMA.18G265700 or GLYMA.09G246000 or GLYMA.02G231000 or GLYMA.11G164600 or GLYMA.14G198100 or GLYMA.14G198300.
- UDP-alpha;-D-glucose + benzoate -> UDP + benzoyl-beta;-D-glucopyranose in the cytosol. RXN-11660, encoded by GLYMA.13G061400 or GLYMA.08G125600 or GLYMA.02G310200.
- UDP-alpha;-D-glucose + gentisate -> H+ + UDP + 2,5-dihydroxybenzoate 5-O-beta;-D-glucoside in the cytosol. RXN-11705, encoded by GLYMA.01G067100 or GLYMA.06G206700 or GLYMA.14G054400.
- UDP-alpha;-D-glucose + solasodine -> H+ + UDP + solasodine 3-O-beta;-D-glucopyranoside in the cytosol. RXN-12123, encoded by GLYMA.10G224000 or GLYMA.02G081000 or GLYMA.20G167900 or GLYMA.17G119100.
- UDP-alpha;-D-glucose + cholesterol -> H+ + UDP + cholesteryl-beta;-D-glucoside in the cytosol. RXN-12127, encoded by GLYMA.18G239800 or GLYMA.03G083100 or GLYMA.18G149700 or GLYMA.08G184700.
- UDP-alpha;-D-glucose + 4-tyrosol -> H+ + UDP + salidroside in the cytosol. RXN-12370, encoded by GLYMA.02G104600 or GLYMA.02G105000.
- UDP-alpha;-D-glucose + 2-deoxystreptamine -> H+ + UDP + 2'-deamino-2'-hydroxyparomamine in the cytosol. RXN-13121, encoded by GLYMA.13G339400.
- UDP-alpha;-D-glucose + daphnetin -> H+ + UDP + 3-O-beta;-D-glucosyl-daphnetin in the cytosol. flavonol 3-O-glucosyltransferase, encoded by GLYMA.09G082900 or GLYMA.02G309800.
- UDP-alpha;-D-glucose + steviol -> H+ + UDP + steviolmonoside in the cytosol. steviol UDP glucosyltransferase, encoded by GLYMA.14G198600 or GLYMA.18G057800.
- UDP-alpha;-D-glucose + steviolmonoside -> H+ + UDP + rubusoside in the cytosol. steviolmonoside 19-O-UDP glucosyltransferase, encoded by GLYMA.09G245900 or GLYMA.16G158100 or GLYMA.18G247000.
- UDP-alpha;-D-glucose + rubusoside -> H+ + UDP + stevioside in the cytosol. rubusoside 2'-O-UDP glucosyltransferase, no gene assigned.
- UDP-alpha;-D-glucose + stevioside -> H+ + UDP + rebaudioside A in the cytosol. stevioside 3'-O-UDP glucosyltransferase, no gene assigned.
- UDP-alpha;-D-glucose + steviolmonoside -> H+ + UDP + steviolbioside in the cytosol. steviolmonoside 2'-O-UDP glucosyltransferase, no gene assigned.
- UDP-alpha;-D-glucose + steviolbioside -> H+ + UDP + stevioside in the cytosol. steviolbioside 19-O-UDP glucosyltransferase, encoded by GLYMA.09G245900 or GLYMA.16G158100 or GLYMA.18G247000.
- UDP-alpha;-D-glucose + steviolbioside -> H+ + UDP + rebaudioside B in the cytosol. steviolbioside 3'-O-UDP glucosyltransferase, no gene assigned.
- UDP-alpha;-D-glucose + rebaudioside B -> H+ + UDP + rebaudioside A in the cytosol. bebaudioside B 19-O-UDP glucosyltransferase, encoded by GLYMA.09G245900 or GLYMA.16G158100 or GLYMA.18G247000.
- UDP-alpha;-D-glucose + steviol -> H+ + UDP + 19-O-beta;-glucopyranosyl-steviol in the cytosol. steviol 19-O-UDP glucosyltransferase, encoded by GLYMA.09G245900 or GLYMA.16G158100 or GLYMA.18G247000.
- UDP-alpha;-D-glucose + 19-O-beta;-glucopyranosyl-steviol -> H+ + UDP + rubusoside in the cytosol. 19-O-beta;-glucopyranosyl steviol 13-O-glucosyltransferase, encoded by GLYMA.14G198600 or GLYMA.18G057800.
- UDP-alpha;-D-glucose + curcumin 4'-O-beta;-D-gentiobioside -> H+ + UDP + curcumin 4'-O-beta;-D-gentiotrioside in the cytosol. curcumin 4'-O-beta;-D-gentiobioside 1,6-glucosyltransferase, no gene assigned.
- UDP-alpha;-D-glucose + curcumin 4'-O-beta;-D-gentiotrioside -> H+ + UDP + curcumin 4'-O-beta;-D-gentiotetraside in the cytosol. curcumin 4'-O-beta;-D-gentiotrioside 1,6-glucosyltransferase, no gene assigned.
- UDP-alpha;-D-glucose + quercetin 3-O-sophoroside -> H+ + UDP + quercetin 3-O-beta;-D-glucosyl-(1->2)-glucosyl-(1->2)-beta;-D-glucoside in the cytosol. quercetin 3-glycoside 2"-glucosyltransferase, no gene assigned.
- UDP-alpha;-D-glucose + 2,5,7-trihydroxyflavanone dibenzoylmethane tautomer -> 2 H+ + UDP + 8C-glucosyl-2,5,7-trihydroxyflavanone in the cytosol. 2,5,7-trihydroxyflavanone dibenzoylmethane tautomer 8C-glucosyltransferase, encoded by GLYMA.16G212000 or GLYMA.09G162400.
- H+ + 8C-glucosyl-2,5,7-trihydroxyflavanone -> H2O + 8C-hexosyl chrysin in the cytosol. 2,5,7-trihydroxyflavanone 8C-glucoside dehydratase, no gene assigned.
- UDP-alpha;-D-glucose + 2,5,7-trihydroxyflavanone dibenzoylmethane tautomer -> H+ + UDP + 6C-glucosyl-2,5,7-trihydroxyflavanone in the cytosol. 2,5,7-trihydroxyflavanone dibenzoylmethane tautomer 6C-glucosyltransferase, encoded by GLYMA.16G212000 or GLYMA.09G162400.
- 6C-glucosyl-2,5,7-trihydroxyflavanone -> H+ + H2O + 6C-hexosyl chrysin in the cytosol. 2,5,7-trihydroxyflavanone 6C-glucoside dehydratase, no gene assigned.
- UDP-alpha;-D-glucose + wogonin -> H+ + UDP + wogonin 7-O-beta;-D-glucoside in the cytosol. wogonin 7-O-glucosyltransferase, no gene assigned.
- UDP-alpha;-D-glucose + indolylmethylthiohydroximate -> UDP + indolylmethyl-desulfoglucosinolate in the cytosol. RXN-1442, encoded by GLYMA.01G036000 or GLYMA.02G029900.
- UDP-alpha;-D-glucose + 7-deoxyloganetin -> H+ + UDP + 7-deoxyloganin in the cytosol. RXN-15236, encoded by GLYMA.13G196400 or GLYMA.14G151500 or GLYMA.08G178300 or GLYMA.14G175400 or GLYMA.15G234700 or GLYMA.19G036100 or GLYMA.19G028000 or GLYMA.04G100500 or GLYMA.20G057500 or GLYMA.13G029500 or GLYMA.19G035800 or GLYMA.12G149400 or GLYMA.U025200 or GLYMA.14G175800 or GLYMA.13G051800 or GLYMA.14G175000 or GLYMA.04G188100 or GLYMA.15G054400 or GLYMA.19G038500 or GLYMA.18G265900 or GLYMA.06G241400 or GLYMA.19G036000 or GLYMA.08G244700 or GLYMA.18G266000 or GLYMA.14G198000 or GLYMA.06G102300 or GLYMA.01G033100 or GLYMA.15G051300 or GLYMA.13G029900 or GLYMA.15G054300 or GLYMA.13G090300 or GLYMA.15G054500 or GLYMA.08G178200 or GLYMA.14G175100 or GLYMA.02G194600 or GLYMA.13G058000 or GLYMA.03G091400 or GLYMA.08G243700.
- UDP-alpha;-D-glucose + (+)-secoisolariciresinol -> H+ + UDP + (+)-secoisolariciresinol monoglucoside in the cytosol. (+)-secoisolariciresinol glucosyltransferase, encoded by GLYMA.19G025100 or GLYMA.13G061500 or GLYMA.13G173900 or GLYMA.13G061600 or GLYMA.19G025200 or GLYMA.18G247100.
- UDP-alpha;-D-glucose + (+)-secoisolariciresinol monoglucoside -> H+ + UDP + (+)-secoisolariciresinol diglucoside in the cytosol. (+)-secoisolariciresinol monoglucoside glucosyltransferase, encoded by GLYMA.19G025100 or GLYMA.13G061500 or GLYMA.13G173900 or GLYMA.13G061600 or GLYMA.19G025200 or GLYMA.18G247100.
- UDP-alpha;-D-glucose + 4-methylthiobutylhydroximate -> H+ + UDP + 3-methylthiopropyl-desulfoglucosinolate in the cytosol. RXN-2208, encoded by GLYMA.01G036000 or GLYMA.02G029900.
- UDP-alpha;-D-glucose + trans-zeatin -> H+ + UDP + trans-zeatin-7-N-glucoside in the cytosol. RXN-4721, encoded by GLYMA.11G225600 or GLYMA.11G225500.
- UDP-alpha;-D-glucose + trans-zeatin -> H+ + UDP + trans-zeatin-9-N-glucoside in the cytosol. RXN-4722, encoded by GLYMA.11G225600 or GLYMA.11G225500.
- UDP-alpha;-D-glucose + trans-zeatin -> H+ + UDP + trans-zeatin-O-glucoside in the cytosol. RXN-4723, encoded by GLYMA.10G108400 or GLYMA.10G107900 or GLYMA.02G184200 or GLYMA.02G186000 or GLYMA.19G187200 or GLYMA.19G136700 or GLYMA.19G029300 or GLYMA.19G187600 or GLYMA.03G187000 or GLYMA.19G029500 or GLYMA.03G186900 or GLYMA.10G062200 or GLYMA.01G085400 or GLYMA.01G085700 or GLYMA.19G029700 or GLYMA.13G056600 or GLYMA.03G187500 or GLYMA.13G056800 or GLYMA.01G085800 or GLYMA.14G002500 or GLYMA.03G134500 or GLYMA.01G085600 or GLYMA.03G187700.
- UDP-alpha;-D-glucose + trans-zeatin-O-glucoside -> H+ + UDP + trans-zeatin-O-glucoside-7-N-glucoside in the cytosol. RXN-4736, encoded by GLYMA.11G225600 or GLYMA.11G225500.
- UDP-alpha;-D-glucose + dihydrozeatin -> H+ + UDP + dihydrozeatin-7-N-glucose in the cytosol. RXN-4724, no gene assigned.
- UDP-alpha;-D-glucose + dihydrozeatin -> H+ + UDP + dihydrozeatin-9-N-glucoside in the cytosol. RXN-4725, encoded by GLYMA.11G225600 or GLYMA.11G225500.
- UDP-alpha;-D-glucose + dihydrozeatin-9-N-glucoside -> H+ + UDP + dihydrozeatin-9-N-glucoside-O-glucoside in the cytosol. RXN-4737, encoded by GLYMA.19G187200 or GLYMA.19G029300 or GLYMA.19G187600 or GLYMA.03G187000 or GLYMA.19G029500 or GLYMA.03G186900 or GLYMA.10G062200 or GLYMA.01G085400 or GLYMA.01G085700 or GLYMA.19G029700 or GLYMA.13G056600 or GLYMA.03G187500 or GLYMA.13G056800 or GLYMA.01G085800 or GLYMA.14G002500 or GLYMA.01G085600 or GLYMA.03G187700.
- UDP-alpha;-D-glucose + dihydrozeatin -> H+ + UDP + dihydrozeatin-O-glucoside in the cytosol. RXN-4726, encoded by GLYMA.19G187200 or GLYMA.19G029300 or GLYMA.19G187600 or GLYMA.03G187000 or GLYMA.19G029500 or GLYMA.03G186900 or GLYMA.10G062200 or GLYMA.01G085400 or GLYMA.01G085700 or GLYMA.19G029700 or GLYMA.13G056600 or GLYMA.03G187500 or GLYMA.13G056800 or GLYMA.01G085800 or GLYMA.14G002500 or GLYMA.01G085600 or GLYMA.03G187700.
- UDP-alpha;-D-glucose + N6-dimethylallyladenine -> H+ + UDP + isopentenyladenine-7-N-glucoside in the cytosol. RXN-4727, encoded by GLYMA.11G225600 or GLYMA.11G225500.
- UDP-alpha;-D-glucose + N6-dimethylallyladenine -> H+ + UDP + isopentenyladenine-9-N-glucoside in the cytosol. RXN-4728, encoded by GLYMA.11G225600 or GLYMA.11G225500.
- UDP-alpha;-D-glucose + benzyladenine -> H+ + UDP + benzyladenine-7-N-glucoside in the cytosol. RXN-4729, encoded by GLYMA.11G225600 or GLYMA.11G225500.
- UDP-alpha;-D-glucose + benzyladenine -> H+ + UDP + benzyladenine-9-N-glucoside in the cytosol. RXN-4730, encoded by GLYMA.11G225600 or GLYMA.11G225500.
- UDP-alpha;-D-glucose + kinetin -> H+ + UDP + kinetin-7-N-glucoside in the cytosol. RXN-4731, encoded by GLYMA.11G225600 or GLYMA.11G225500.
- UDP-alpha;-D-glucose + kinetin -> H+ + UDP + kinetin-9-N-glucoside in the cytosol. RXN-4732, encoded by GLYMA.11G225600 or GLYMA.11G225500.
- UDP-alpha;-D-glucose + cis-zeatin -> H+ + UDP + cis-zeatin-7-N-glucoside in the cytosol. RXN-4733, encoded by GLYMA.11G225600 or GLYMA.11G225500.
- UDP-alpha;-D-glucose + cis-zeatin -> H+ + UDP + cis-zeatin-9-N-glucoside in the cytosol. RXN-4734, encoded by GLYMA.11G225600 or GLYMA.11G225500.
- UDP-alpha;-D-glucose + cis-zeatin -> H+ + UDP + cis-zeatin-O-glucoside in the cytosol. RXN-4735, encoded by GLYMA.19G187400 or GLYMA.18G274400 or GLYMA.03G187200 or GLYMA.19G187700 or GLYMA.10G062600 or GLYMA.19G187000 or GLYMA.03G187400 or GLYMA.19G187500 or GLYMA.19G187100 or GLYMA.10G062300 or GLYMA.19G187200 or GLYMA.16G073900 or GLYMA.19G029300 or GLYMA.19G187600 or GLYMA.03G187000 or GLYMA.19G029500 or GLYMA.03G186900 or GLYMA.10G062200 or GLYMA.01G085400 or GLYMA.01G085700 or GLYMA.19G029700 or GLYMA.13G056600 or GLYMA.03G187500 or GLYMA.13G056800 or GLYMA.01G085800 or GLYMA.14G002500 or GLYMA.01G085600 or GLYMA.03G187700.
- alpha;-D-glucose 1-phosphate <-> beta;-D-glucose 1-phosphate in the cytosol. RXN-10639, no gene assigned.
- beta;-D-glucose 1-phosphate -> beta;-D-glucose 6-phosphate in the cytosol. BETA-PHOSPHOGLUCOMUTASE-RXN, no gene assigned.
- alpha;-D-glucose 1-phosphate <-> D-glucopyranose 6-phosphate in the cytosol. RXN66-532, encoded by GLYMA.03G042000 or GLYMA.05G237000 or GLYMA.08G044100 or GLYMA.20G018000 or GLYMA.10G210700 or GLYMA.20G179900 or GLYMA.03G046100 or GLYMA.10G241000 or GLYMA.20G153600.
- D-glucopyranose 6-phosphate -> 1D-myo-inositol 3-monophosphate in the cytosol. MYO-INOSITOL-1-PHOSPHATE-SYNTHASE-RXN, encoded by GLYMA.18G018600 or GLYMA.05G180600 or GLYMA.08G138200 or GLYMA.11G238800.
- D-glucopyranose 6-phosphate -> beta;-D-fructofuranose 6-phosphate in the cytosol. RXN-13720, encoded by GLYMA.06G093100 or GLYMA.04G032600 or GLYMA.02G212600 or GLYMA.04G092400 or GLYMA.14G180500 or GLYMA.19G017200 or GLYMA.06G094300 or GLYMA.06G032500.
- H+ + UTP + alpha;-D-galactose 1-phosphate -> UDP-alpha;-D-galactose + diphosphate in the cytosol. UTPHEXPURIDYLYLTRANS-RXN, encoded by GLYMA.16G153300 or GLYMA.06G118100 or GLYMA.04G245100.
- UDP-alpha;-D-glucose + cyanidin -> UDP + cyanidin-3-O-beta;-D-glucoside in the cytosol. RXN1F-775, no gene assigned.
- UDP-alpha;-D-xylose + cyanidin-3-O-beta;-D-glucoside -> UDP + cyanidin 3-O-[2"-O-(xylosyl) glucoside in the cytosol. cyanidin 3-O-glucoside 2-O"-xylosyltransferase, encoded by GLYMA.06G235000.
- UDP-alpha;-D-glucose + cyanidin-3-O-beta;-D-glucoside -> H+ + UDP + cyanidin 3,5-di-O-beta;-D-glucoside in the cytosol. RXN-8169, no gene assigned.
- UDP-alpha;-D-glucose + cyanidin-3-O-beta;-D-glucoside -> H+ + UDP + cyanidin 3-O-sophoroside in the cytosol. RXN-8176, encoded by GLYMA.12G131900 or GLYMA.12G132500 or GLYMA.13G289100 or GLYMA.13G289200 or GLYMA.12G120200 or GLYMA.12G212700 or GLYMA.18G085800 or GLYMA.12G212600 or GLYMA.13G254700 or GLYMA.06G285700 or GLYMA.13G289000 or GLYMA.08G332500.
- H+ + 2 NADPH + 2 oxygen + (+)-dihydrokaempferol -> 2 NADP+ + 2 H2O + dihydromyricetin in the cytosol. (+)-dihydrokaempferol 3',5'-hydroxylase, no gene assigned.
- NADP+ + (S)-malate -> NADPH + CO2 + pyruvate in the cytosol. MALIC-NADP-RXN, encoded by GLYMA.18G124100 or GLYMA.05G227400 or GLYMA.01G008500 or GLYMA.08G201200 or GLYMA.08G034300 or GLYMA.16G077800 or GLYMA.04G086300 or GLYMA.13G354900 or GLYMA.06G087800 or GLYMA.15G204400 or GLYMA.07G015700 or GLYMA.18G261800 or GLYMA.15G241700 or GLYMA.15G019300.
- (S)-malate + UDP-N-acetyl-alpha;-D-glucosamine -> H+ + UDP + malyl-N-acetyl-D-glucosamine in the cytosol. RXN8J2-1, encoded by GLYMA.08G207600 or GLYMA.15G013400 or GLYMA.13G360500 or GLYMA.16G106900 or GLYMA.07G034500.
- NAD + (S)-malate -> H+ + NADH + Oxaloacetate in the cytosol. RXN_13408_c, encoded by GLYMA.08G063800 or GLYMA.11G043900 or GLYMA.07G185400 or GLYMA.17G100600 or GLYMA.05G026300.
- H+ + homogentisate + phytyl diphosphate -> CO2 + diphosphate + 2-methyl-6-phytyl-1,4-benzoquinol in the cytosol. RXN-2541, encoded by GLYMA.13G097800 or GLYMA.17G061900.
- 2-methyl-6-phytyl-1,4-benzoquinol -> delta;-tocopherol in the cytosol. RXN-2561, encoded by GLYMA.04G082500 or GLYMA.06G084100 or GLYMA.04G082300.
- H+ + all-trans-nonaprenyl diphosphate + homogentisate -> CO2 + diphosphate + 2-methyl-6-all-trans-nonaprenyl-1,4-benzoquinol in the cytosol. RXN-2761, encoded by GLYMA.02G168000 or GLYMA.09G103500 or GLYMA.03G206500 or GLYMA.18G141100 or GLYMA.19G204100 or GLYMA.02G168400.
- H+ + H2O + (S)-1-pyrroline-5-carboxylate <-> L-GLUTAMATE GAMMA-SEMIALDEHYDE c in the cytosol. SPONTPRO-RXN, no gene assigned.
- NAD + H2O + L-saccharopine -> H+ + NADH + L-glutamate + (S)-2-amino-6-oxohexanoate in the cytosol. 1.5.1.9-RXN, encoded by GLYMA.13G115500 or GLYMA.17G044300.
- NAD + H2O + (S)-2-amino-6-oxohexanoate -> 2 H+ + NADH + CPD-468_c in the cytosol. ALLYSINE_DEHYDROG_RXN_c, no gene assigned.
- (S)-2-amino-6-oxohexanoate <-> H+ + H2O + (S)-2,3,4,5-tetrahydropiperidine-2-carboxylate in the cytosol. RXN-8173, no gene assigned.
- H2O + ATP + UTP + L-glutamine -> 2 H+ + L-glutamate + phosphate + ADP + CTP in the cytosol. CTPSYN-RXN, encoded by GLYMA.15G266600 or GLYMA.02G014200 or GLYMA.15G217500 or GLYMA.16G096500 or GLYMA.08G232600 or GLYMA.08G161000 or GLYMA.10G014900 or GLYMA.08G264800.
- H+ + phosphoryl-ethanolamine + CTP -> diphosphate + CDP-ethanolamine in the cytosol. 2.7.7.14-RXN, encoded by GLYMA.18G220000 or GLYMA.09G270100 or GLYMA.08G028200 or GLYMA.05G221700.
- ATP + CDP <-> ADP + CTP in the cytosol. CDPKIN-RXN, encoded by GLYMA.05G045200 or GLYMA.07G115900 or GLYMA.03G109500 or GLYMA.17G127400.
- CTP + a dolichol -> H+ + CDP + a dolichyl phosphate in the cytosol. DOLICHOL-KINASE-RXN, encoded by GLYMA.12G177300 or GLYMA.13G323400.
- ATP + CMP <-> ADP + CDP in the cytosol. Deoxycytidylate kinase, encoded by GLYMA.03G102700 or GLYMA.07G121000.
- H2O + CDP -> H+ + phosphate + CMP in the cytosol. RXN-12198, no gene assigned.
- CTP + (2E,6E)-farnesol -> H+ + CDP + 2-trans,-6-trans-farnesyl monophosphate in the cytosol. RXN-11625, encoded by GLYMA.18G059900.
- CTP + 2-trans,-6-trans-farnesyl monophosphate -> (2E,6E)-farnesyl diphosphate + CDP in the cytosol. RXN-11626, no gene assigned.
- (2E,6E)-farnesyl diphosphate -> diphosphate + (+)-germacrene A in the cytosol. RXN-11527, no gene assigned.
- H+ + NADPH + oxygen + (+)-germacrene A -> NADP+ + H2O + germacra-1(10),4,11(13)-trien-12-ol in the cytosol. RXN-8962, encoded by GLYMA.07G089800.
- 2 NADP+ + H2O + germacra-1(10),4,11(13)-trien-12-ol -> 3 H+ + 2 NADPH + germacra-1(10),4,11(13)-trien-12-oate in the cytosol. RXN-12449, encoded by GLYMA.07G089800.
- H+ + NADPH + oxygen + germacra-1(10),4,11(13)-trien-12-oate -> NADP+ + H2O + 6alpha;-hydroxy-germacra-1(10),4,11(13)-trien-12-oate in the cytosol. germacrene A acid 6-hydroxylase, encoded by GLYMA.17G125300 or GLYMA.09G186000 or GLYMA.07G089900 or GLYMA.05G042800 or GLYMA.03G031300 or GLYMA.08G040600.
- H+ + 6alpha;-hydroxy-germacra-1(10),4,11(13)-trien-12-oate -> H2O + (+)-costunolide in the cytosol. RXN-15459, no gene assigned.
- H+ + NADPH + oxygen + (+)-costunolide -> NADP+ + H2O + parthenolide in the cytosol. parthenolide synthase, no gene assigned.
- H+ + NADPH + oxygen + parthenolide -> NADP+ + H2O + 3beta;-hydroxyparthenolide in the cytosol. parthenolide 3-hydroxylase, encoded by GLYMA.07G194400 or GLYMA.07G194300 or GLYMA.16G195600 or GLYMA.09G142200 or GLYMA.09G142900 or GLYMA.09G260900 or GLYMA.16G195500 or GLYMA.13G181900 or GLYMA.09G142500.
- H+ + NADPH + oxygen + (+)-costunolide -> NADP+ + H2O + 3beta;-hydroxycostunolide in the cytosol. costunolide 3-hydroxylase, encoded by GLYMA.07G194400 or GLYMA.07G194300 or GLYMA.16G195600 or GLYMA.09G142200 or GLYMA.09G142900 or GLYMA.09G260900 or GLYMA.16G195500 or GLYMA.13G181900 or GLYMA.09G142500.
- H+ + NADPH + oxygen + germacra-1(10),4,11(13)-trien-12-oate -> NADP+ + H2O + 8beta;-hydroxy-germacra-1(10),4,11(13)-trien-12-oate in the cytosol. germacrene A acid 8-hydroxylase, no gene assigned.
- 2 H+ + NADPH + oxygen + germacra-1(10),4,11(13)-trien-12-oate -> NADP+ + 2 H2O + (+)-costunolide in the cytosol. RXN-8971, encoded by GLYMA.17G125300 or GLYMA.09G186000 or GLYMA.06G176100 or GLYMA.04G110400 or GLYMA.07G089900 or GLYMA.05G042800 or GLYMA.09G142300 or GLYMA.05G042500 or GLYMA.17G125400 or GLYMA.05G042600 or GLYMA.06G176200 or GLYMA.03G031300 or GLYMA.08G040600.
- NADP+ + germacra-1(10),4,11(13)-trien-12-ol -> H+ + NADPH + germacra-1(10),4,11(13)-trien-12-al in the cytosol. germacrene A alcohol dehydrogenase, encoded by GLYMA.07G089800.
- NADP+ + H2O + germacra-1(10),4,11(13)-trien-12-al -> 2 H+ + NADPH + germacra-1(10),4,11(13)-trien-12-oate in the cytosol. germacrene A alcohol dehydrogenase, encoded by GLYMA.07G089800.
- H2O + (2E,6E)-farnesyl diphosphate -> diphosphate + (3R,6E)-nerolidol in the cytosol. RXN-11575, no gene assigned.
- H+ + NADPH + oxygen + (3R,6E)-nerolidol -> NADP+ + 2 H2O + (3E)-4,8-dimethylnona-1,3,7-triene + but-1-en-3-one in the cytosol. RXN-8619, no gene assigned.
- H+ + NADPH + but-1-en-3-one -> NADP+ + butan-2-one in the cytosol. RXN-12293, no gene assigned.
- H+ + NADPH + 2 (2E,6E)-farnesyl diphosphate -> NADP+ + 2 diphosphate + squalene in the cytosol. RXN-13162, encoded by GLYMA.05G113900 or GLYMA.11G112000 or GLYMA.12G038200.
- NAD + diphosphate + squalene -> H+ + NADH + presqualene diphosphate in the cytosol. squalene synthase, encoded by GLYMA.05G113900 or GLYMA.11G112000 or GLYMA.12G038200.
- H+ + NADPH + oxygen + squalene -> NADP+ + H2O + (3S)-2,3-epoxy-2,3-dihydrosqualene in the cytosol. SQUALENE-MONOOXYGENASE-RXN, encoded by GLYMA.14G090400 or GLYMA.U038300 or GLYMA.15G061800 or GLYMA.13G253100 or GLYMA.04G048300 or GLYMA.04G048200 or GLYMA.07G185500 or GLYMA.04G048500 or GLYMA.06G049500 or GLYMA.08G063700 or GLYMA.18G118100.
- (3S)-2,3-epoxy-2,3-dihydrosqualene <-> cycloartenol in the cytosol. CYCLOARTENOL-SYNTHASE-RXN, encoded by GLYMA.01G001500 or GLYMA.15G223600 or GLYMA.01G001300.
- (3S)-2,3-epoxy-2,3-dihydrosqualene <-> lupeol in the cytosol. lupeol synthase, encoded by GLYMA.08G027000 or GLYMA.20G192700.
- H+ + NADPH + oxygen + lupeol -> NADP+ + H2O + betulin in the cytosol. lupeol 28-monooxygenase, encoded by GLYMA.05G170400 or GLYMA.05G166900 or GLYMA.08G026900 or GLYMA.08G243600 or GLYMA.05G220500 or GLYMA.08G128600.
- H+ + NADPH + oxygen + betulin -> NADP+ + 2 H2O + betulinic aldehyde in the cytosol. betulin dehydrogenase, encoded by GLYMA.05G170400 or GLYMA.05G166900 or GLYMA.08G026900 or GLYMA.08G243600 or GLYMA.05G220500 or GLYMA.08G128600.
- H+ + NADPH + oxygen + betulinic aldehyde -> NADP+ + H2O + betulinate in the cytosol. betulinic aldehyde 28-monooxygenase, encoded by GLYMA.05G170400 or GLYMA.05G166900 or GLYMA.08G026900 or GLYMA.08G243600 or GLYMA.05G220500 or GLYMA.08G128600.
- 3 H+ + 3 NADPH + 3 oxygen + lupeol -> 3 NADP+ + 4 H2O + betulinate in the cytosol. lupeol 28-oxidase, encoded by GLYMA.08G026900 or GLYMA.08G243600 or GLYMA.05G220500 or GLYMA.08G128600.
- (3S)-2,3-epoxy-2,3-dihydrosqualene <-> beta;-amyrin in the cytosol. RXN-7570, encoded by GLYMA.07G001300 or GLYMA.15G101800 or GLYMA.08G225800 or GLYMA.03G121500 or GLYMA.03G121300 or GLYMA.15G065600 or GLYMA.03G121600 or GLYMA.09G109500.
- 2 H+ + 2 NADPH + 2 oxygen + beta;-amyrin -> 2 NADP+ + 3 H2O + 11-oxo-beta;-amyrin in the cytosol. RXN-12680, encoded by GLYMA.01G199800.
- H+ + NADPH + oxygen + 11-oxo-beta;-amyrin -> NADP+ + H2O + 30-hydroxy-11-oxo-beta;-amyrin in the cytosol. 11-oxo-beta;-amyrin 30-monooxygenase, encoded by GLYMA.13G261700 or GLYMA.15G243300 or GLYMA.13G261800 or GLYMA.15G244300 or GLYMA.15G243400 or GLYMA.13G262000 or GLYMA.15G245100 or GLYMA.06G227400 or GLYMA.03G226800 or GLYMA.08G238100 or GLYMA.06G227300 or GLYMA.06G238500 or GLYMA.13G277100 or GLYMA.13G262100 or GLYMA.15G245000 or GLYMA.15G245300 or GLYMA.15G244200 or GLYMA.15G243200 or GLYMA.09G102200.
- H+ + NADPH + oxygen + 30-hydroxy-11-oxo-beta;-amyrin -> NADP+ + 2 H2O + glycyrrhetaldehyde in the cytosol. 30-hydroxy-11-oxo-beta;-amyrin dehydrogenase, encoded by GLYMA.13G261700 or GLYMA.15G243300 or GLYMA.13G261800 or GLYMA.15G244300 or GLYMA.15G243400 or GLYMA.13G262000 or GLYMA.15G245100 or GLYMA.06G227400 or GLYMA.03G226800 or GLYMA.08G238100 or GLYMA.06G227300 or GLYMA.06G238500 or GLYMA.13G277100 or GLYMA.13G262100 or GLYMA.15G245000 or GLYMA.15G245300 or GLYMA.15G244200 or GLYMA.15G243200 or GLYMA.09G102200.
- NADPH + oxygen + glycyrrhetaldehyde -> NADP+ + H2O + glycyrrhetinate in the cytosol. glycyrrhetaldehyde 30-monooxygenase, encoded by GLYMA.13G261700 or GLYMA.15G243300 or GLYMA.13G261800 or GLYMA.15G244300 or GLYMA.15G243400 or GLYMA.13G262000 or GLYMA.15G245100 or GLYMA.06G227400 or GLYMA.03G226800 or GLYMA.08G238100 or GLYMA.06G227300 or GLYMA.06G238500 or GLYMA.13G277100 or GLYMA.13G262100 or GLYMA.15G245000 or GLYMA.15G245300 or GLYMA.15G244200 or GLYMA.15G243200 or GLYMA.09G102200.
- 2 H+ + 3 NADPH + 3 oxygen + 11-oxo-beta;-amyrin -> 3 NADP+ + 4 H2O + glycyrrhetinate in the cytosol. 11-oxo-beta;-amyrin 30-oxidase, encoded by GLYMA.13G261700 or GLYMA.15G243300 or GLYMA.13G261800 or GLYMA.15G244300 or GLYMA.15G243400 or GLYMA.13G262000 or GLYMA.15G245100 or GLYMA.06G227400 or GLYMA.03G226800 or GLYMA.08G238100 or GLYMA.06G227300 or GLYMA.06G238500 or GLYMA.13G277100 or GLYMA.13G262100 or GLYMA.15G245000 or GLYMA.15G245300 or GLYMA.15G244200 or GLYMA.15G243200 or GLYMA.09G102200.
- H+ + NADPH + oxygen + beta;-amyrin -> NADP+ + H2O + 11alpha;-hydroxy-beta;-amyrin in the cytosol. beta;-amyrin monooxygenase, encoded by GLYMA.01G199800.
- H+ + NADPH + oxygen + 11alpha;-hydroxy-beta;-amyrin -> NADP+ + 2 H2O + 11-oxo-beta;-amyrin in the cytosol. 11alpha;-hydroxy-beta;-amyrin dehydrogenase, encoded by GLYMA.01G199800.
- H+ + NADPH + oxygen + beta;-amyrin -> NADP+ + H2O + erythrodiol in the cytosol. beta;-amyrin 28-monooxygenase, encoded by GLYMA.05G170400 or GLYMA.08G125000 or GLYMA.08G125100 or GLYMA.05G166900 or GLYMA.08G026900 or GLYMA.08G243600 or GLYMA.05G220500 or GLYMA.08G128600 or GLYMA.18G265600.
- H+ + NADPH + oxygen + erythrodiol -> NADP+ + 2 H2O + oleanolic aldehyde in the cytosol. erythrodiol dehydrogenase, encoded by GLYMA.05G170400 or GLYMA.08G125000 or GLYMA.08G125100 or GLYMA.05G166900 or GLYMA.08G026900 or GLYMA.08G243600 or GLYMA.05G220500 or GLYMA.08G128600 or GLYMA.18G265600.
- NADPH + oxygen + oleanolic aldehyde -> NADP+ + H2O + oleanolate in the cytosol. oleanolic aldehyde 28-monooxygenase, encoded by GLYMA.05G170400 or GLYMA.08G125000 or GLYMA.08G125100 or GLYMA.05G166900 or GLYMA.08G026900 or GLYMA.08G243600 or GLYMA.05G220500 or GLYMA.08G128600 or GLYMA.18G265600.
- 2 H+ + 3 NADPH + 3 oxygen + beta;-amyrin -> 3 NADP+ + 4 H2O + oleanolate in the cytosol. beta;-amyrin 28-oxidase, encoded by GLYMA.05G170400 or GLYMA.08G125000 or GLYMA.08G125100 or GLYMA.05G166900 or GLYMA.08G026900 or GLYMA.08G243600 or GLYMA.05G220500 or GLYMA.08G128600 or GLYMA.18G265600.
- H+ + NADPH + oxygen + beta;-amyrin -> NADP+ + H2O + sophoradiol in the cytosol. RXN-8083, no gene assigned.
- NADP+ + diphosphate + squalene -> H+ + NADPH + presqualene diphosphate in the cytosol. RXN66_281_NADP_c, encoded by GLYMA.05G113900 or GLYMA.11G112000 or GLYMA.12G038200.